Glycolysis / Gluconeogenesis in Lacticaseibacillus casei 5b
Subsystem of Lactobacillus casei 5b (Tjmoutinho/Lactobacillus), a genome-scale metabolic model of Lacticaseibacillus casei 5b. It holds 22 reactions and 33 genes.
The model file names no subsystems; reactions are grouped by the subsystem or pathway that their identifiers have in BiGG, VMH, KEGG or MetaCyc, so a group may be only a fragment of its pathway.

- ATP + Oxaloacetate -> ADP + CO2 + Phosphoenolpyruvate in the cytosol. ATP:oxaloacetate carboxy-lyase (transphosphorylating;phosphoenolpyruvate-forming) (EC 4.1.1.49), encoded by 1378069_._5_._peg_._2851.
- Oxaloacetate + ITP <-> CO2 + Phosphoenolpyruvate + IDP in the cytosol. ITP:oxaloacetate carboxy-lyase (adding ITP; phosphoenolpyruvate-forming) (EC 4.1.1.32), encoded by 1378069_._5_._peg_._1220.
- ATP + Pyruvate <-> ADP + Phosphoenolpyruvate + H+ in the cytosol. ATP:pyruvate 2-O-phosphotransferase (EC 2.7.1.40), encoded by 1378069_._5_._peg_._963.
- 2-Phospho-D-glycerate <-> H2O + Phosphoenolpyruvate in the cytosol. 2-phospho-D-glycerate hydro-lyase (phosphoenolpyruvate-forming) (EC 4.2.1.11), encoded by 1378069_._5_._peg_._2423 or 1378069_._5_._peg_._2440.
- H2O + Salicin-6P -> beta-D-Glucose 6-phosphate + Saligenin in the cytosol. Salicin 6-phosphate glucohydrolase (EC 3.2.1.86), encoded by (1378069_._5_._peg_._1529 or 1378069_._5_._peg_._2214 or 1378069_._5_._peg_._2332 or 1378069_._5_._peg_._2810 or 1378069_._5_._peg_._389 or 1378069_._5_._peg_._441) or (1378069_._5_._peg_._1529 or 1378069_._5_._peg_._2214 or 1378069_._5_._peg_._2332 or 1378069_._5_._peg_._2810 or 1378069_._5_._peg_._389 or 1378069_._5_._peg_._441).
- beta-D-Glucose 6-phosphate <-> D-fructose-6-phosphate in the cytosol. beta-D-Glucose 6-phosphate ketol-isomerase (EC 5.3.1.9), encoded by 1378069_._5_._peg_._465.
- ATP + beta-D-Glucose <-> ADP + H+ + beta-D-Glucose 6-phosphate in the cytosol. ATP:beta-D-glucose 6-phosphotransferase (EC 2.7.1.1, 2.7.1.2), encoded by 1378069_._5_._peg_._2692.
- D-glucose-6-phosphate <-> beta-D-Glucose 6-phosphate in the cytosol. alpha-D-Glucose 6-phosphate ketol-isomerase (EC 5.1.3.15, 5.3.1.9), encoded by 1378069_._5_._peg_._465.
- NAD + Phosphate + Glyceraldehyde3-phosphate <-> NADH + H+ + 1,3-Bisphospho-D-glycerate in the cytosol. D-Glyceraldehyde-3-phosphate:NAD+ oxidoreductase(phosphorylating) (EC 1.2.1.12, 1.2.1.59), encoded by 1378069_._5_._peg_._2437.
- ATP + 3-Phosphoglycerate <-> ADP + 1,3-Bisphospho-D-glycerate in the cytosol. ATP:3-phospho-D-glycerate 1-phosphotransferase (EC 2.7.2.3), encoded by 1378069_._5_._peg_._2438.
- H+ + 1,3-Bisphospho-D-glycerate <-> DPG in the cytosol. 3-phospho-D-glycerate 1,2-phosphomutase (EC 5.4.2.1, 5.4.2.4), encoded by 1378069_._5_._peg_._2077.
- Oxaloacetate + GTP -> CO2 + GDP + Phosphoenolpyruvate in the cytosol. GTP:oxaloacetate carboxy-lyase (adding GTP;phosphoenolpyruvate-forming) (EC 4.1.1.32), encoded by 1378069_._5_._peg_._1220.
- NAD + L-Lactate <-> NADH + Pyruvate + H+ in the cytosol. (S)-Lactate:NAD+ oxidoreductase (EC 1.1.1.27), encoded by (1378069_._5_._peg_._18 or 1378069_._5_._peg_._1979 or 1378069_._5_._peg_._600 or 1378069_._5_._peg_._912) or (1378069_._5_._peg_._18 or 1378069_._5_._peg_._1979 or 1378069_._5_._peg_._600 or 1378069_._5_._peg_._912).
- Pyruvate + TPP + H+ -> CO2 + 2-Hydroxyethyl-ThPP in the cytosol. pyruvate:thiamin diphosphate acetaldehydetransferase (decarboxylating) (EC 1.2.4.1, 2.2.1.6, 4.1.1.1), encoded by 1378069_._5_._peg_._559 or (1378069_._5_._peg_._908 and 1378069_._5_._peg_._909).
- Lipoamide + 2-Hydroxyethyl-ThPP <-> TPP + S-Acetyldihydrolipoamide in the cytosol. 2-(alpha-Hydroxyethyl)thiamine diphosphate:lipoamide (EC 1.2.4.1), encoded by 1378069_._5_._peg_._908 and 1378069_._5_._peg_._909.
- Acetyl-CoA + Dihydrolipoamide <-> CoA + S-Acetyldihydrolipoamide in the cytosol. acetyl-CoA:enzyme N6-(dihydrolipoyl)lysine S-acetyltransferase (EC 2.3.1.12), encoded by 1378069_._5_._peg_._910.
- Glyceraldehyde3-phosphate <-> Glycerone-phosphate in the cytosol. D-glyceraldehyde-3-phosphate aldose-ketose-isomerase (EC 5.3.1.1), encoded by 1378069_._5_._peg_._1488 or 1378069_._5_._peg_._2439.
- H2O + Arbutin-6P -> Quinol + beta-D-Glucose 6-phosphate in the cytosol. Arbutin 6-phosphate glucohydrolase (EC 3.2.1.86), encoded by (1378069_._5_._peg_._1529 or 1378069_._5_._peg_._2214 or 1378069_._5_._peg_._2332 or 1378069_._5_._peg_._2810 or 1378069_._5_._peg_._389 or 1378069_._5_._peg_._441) or (1378069_._5_._peg_._1529 or 1378069_._5_._peg_._2214 or 1378069_._5_._peg_._2332 or 1378069_._5_._peg_._2810 or 1378069_._5_._peg_._389 or 1378069_._5_._peg_._441).
- 2-Phospho-D-glycerate <-> 3-Phosphoglycerate in the cytosol. 2-Phospho-D-glycerate 2,3-phosphomutase (EC 5.4.2.1, 5.4.2.11, 5.4.2.12), encoded by 1378069_._5_._peg_._1680 or 1378069_._5_._peg_._2279.
- NAD + Ethanol <-> NADH + H+ + Acetaldehyde in the cytosol. Ethanol:NAD+ oxidoreductase (EC 1.1.1.1, 1.1.1.71), encoded by (1378069_._5_._peg_._1831 or 1378069_._5_._peg_._258) or (1378069_._5_._peg_._1831 or 1378069_._5_._peg_._258).
- Glucose-1-phosphate <-> D-glucose-6-phosphate in the cytosol. alpha-D-Glucose 1-phosphate 1,6-phosphomutase (EC 5.4.2.2, 5.4.2.5), encoded by 1378069_._5_._peg_._2454.
- D-Glucose <-> beta-D-Glucose in the cytosol. D-glucose 1-epimerase (EC 5.1.3.3), encoded by 1378069_._5_._peg_._1937 or 1378069_._5_._peg_._2823.